Pathway: Sulfur cycle - Mustela nigripes (black-footed ferret)
KEGG pathway mnp01320
Organism: Mustela nigripes (black-footed ferret) (Eukaryotes > Animals > Mammals > Carnivora)
The steps and any description are KEGG's general ones. This genome's genes are matched to them by orthology.
Class: Pathway map

## Reactions
- Sulfate => Adenylyl sulfate. ATP + Sulfate <=> Diphosphate + Adenylyl sulfate (R00529, EC 2.7.7.4). Catalysed by 3'-phosphoadenosine 5'-phosphosulfate synthase: PAPSS1 (132001959), PAPSS2 (132016220).
- Adenylyl sulfate => 3'-Phosphoadenylyl sulfate. ATP + Adenylyl sulfate <=> ADP + 3'-Phosphoadenylyl sulfate (R00509, EC 2.7.1.25). Catalysed by 3'-phosphoadenosine 5'-phosphosulfate synthase: PAPSS1, PAPSS2.
